EMBL GEMs Barnesiella intestinihominis YIT 11860: Reactions with no subsystem
Organism: Barnesiella intestinihominis YIT 11860
8 reactions and 6 genes.

1. IMP cyclohydrolase (ICH), EC 3.5.4.10
   5-Formamido-1-(5-phospho-D-ribosyl)imidazole-4-carboxamide → H2O + IMP  (cytosol)
   Genes: purH

2. Phosphoglycerate kinase (PGK_1)
   3-Phospho-D-glyceroyl phosphate + ADP ⇌ 3-Phospho-D-glycerate + ATP  (cytosol)
   Genes: HMPREF9448_RS07075

3. Phosphoglycerate mutase (PGM_1), EC 5.4.2.12
   3-Phospho-D-glycerate ⇌ D-Glycerate 2-phosphate  (cytosol)
   Genes: gpmI

4. Cysteine transaminase irreversible (CYSTAi), EC 2.6.1.3
   L-Glutamate + Mercaptopyruvate → 2-Oxoglutarate + L-Cysteine  (cytosol)

5. LL-diaminopimelate aminotransferase (DAPNH4T), EC 2.6.1.83
   LL-2,6-Diaminoheptanedioate + 2-Oxoglutarate → L-Glutamate + H+ + H2O + 2,3,4,5-Tetrahydrodipicolinate  (cytosol)
   Genes: HMPREF9448_RS07875

6. Biomass reaction (Growth)
   0.000215957 10-Formyltetrahydrofolate + 0.497466 L-Alanine + 0.000215957 S-Adenosyl-L-methionine + 0.286451 L-Arginine + 0.233442 L-Asparagine + 0.233442 L-Aspartate + 52.4155 ATP + 0.00504062 Calcium + 0.00504062 Chloride + 0.000557809 CoA + 9.68419e-05 Co2+ + 0.129292 CTP + 0.000686609 Cu2+ + 0.0886878 L-Cysteine + 0.0253397 DATP + 0.0261638 DCTP + 0.0261638 DGTP + 0.0253397 DTTP + 0.000215957 FAD + 0.00650293 Fe2+ + 0.00756142 Fe3+ + 0.254849 L-Glutamine + 0.254849 L-Glutamate + 0.59329 Glycine + 0.208303 GTP + 47.0666 H2O + 0.0917461 L-Histidine + 0.281354 L-Isoleucine + 0.189029 Potassium + 0.436303 L-Leucine + 0.332324 L-Lysine + 0.148832 L-Methionine + 0.00840103 Magnesium + 0.000215957 5,10-Methylenetetrahydrofolate + 0.000669178 Mn2+ + 9.68419e-05 Menaquinol 8 + 0.00177318 NAD+ + 0.000432883 NADP+ + 0.179414 L-Phenylalanine + 0.214074 L-Proline + 0.000215957 Pyridoxal 5'-phosphate + 0.000215957 Riboflavin + 0.208977 L-Serine + 0.004201 Sulfate + 0.000215957 5,6,7,8-Tetrahydrofolate + 0.000215957 Thiamine diphosphate + 0.245675 L-Threonine + 0.0550478 L-Tryptophan + 0.133541 L-Tyrosine + 0.0968419 Undecaprenyl-diphospho-N-acetylmuramoyl-(N-acetylglucosamine)-L-ala-D-glu-meso-2,6-diaminopimeloyl-D-ala-D-ala + 0.139553 UTP + 0.409798 L-Valine + 0.000330231 Zinc → 52.2462 ADP + 52.2462 H+ + 52.242 Phosphate + 0.749462 Diphosphate  (cytosol)

7. Ferredoxin : nadp reductase (FRNDPR2r_1)
   H+ + NADH + 2 NADP+ + Ferredoxin (reduced form 4:2) → NAD+ + 2 NADPH + Ferredoxin (oxidized form 4:2)  (cytosol)
   Genes: gltA

8. Pyruvate synthase (POR_2)
   CoA + Pyruvate + Ferredoxin (oxidized form 4:2) ⇌ Acetyl-CoA + CO2 + H+ + Ferredoxin (reduced form 4:2)  (cytosol)
   Genes: nifJ

Genes: HMPREF9448_RS07875, gltA, purH, HMPREF9448_RS07075, gpmI, nifJ